Phenylalanine metabolism in an organism or community that the file does not name
Subsystem of 2025-01-21-gap-filled-all-sequential (C-CoMP-STC/GEM-mit1002), a genome-scale metabolic model of an organism or community that the file does not name. It holds 7 reactions and 10 genes.
The model file names no subsystems; reactions are grouped by the subsystem or pathway that their identifiers have in BiGG, VMH, KEGG or MetaCyc, so a group may be only a fragment of its pathway.

- H2O + H+ + 2-Phenylacetamide <=> NH3 + PACT in the cytosol. 2-phenylacetamide amidohydrolase (EC 3.5.1.4), encoded by 3639_gene.
- NAD + CoA + Acetaldehyde <=> NADH + Acetyl-CoA + H+ in the cytosol. acetaldehyde:NAD+ oxidoreductase (CoA-acetylating) (EC 1.2.1.10), encoded by 1394_gene and 616_gene.
- O2 + L-Phenylalanine + Tetrahydrobiopterin => H2O + L-Tyrosine + Dihydrobiopterin in the cytosol. L-Phenylalanine,tetrahydrobiopterin:oxygen oxidoreductase (4-hydroxylating) (EC 1.14.16.1), encoded by 1115_gene.
- NAD + 4 H+ + (3S)-3-Hydroxyadipyl-CoA <=> NADH + 3-Oxoadipyl-CoA in the cytosol. (S)-3-hydroxyacyl-CoA:NAD+ oxidoreductase (EC 1.1.1.35, 1.1.1.157), encoded by 1248_gene and 1681_gene.
- Pyruvate + Acetaldehyde <=> 4-Hydroxy-2-oxovalerate in the cytosol. 4-hydroxy-2-oxopentanoate pyruvate-lyase (acetaldehyde-forming) (EC 4.1.3.39), encoded by 2018_gene.
- H2O + Oxopent-4-enoate => 4-Hydroxy-2-oxovalerate in the cytosol. 2-oxopent-4-enoate hydratase (EC 4.2.1.80), encoded by 3231_gene.
- 2-Oxoglutarate + L-Phenylalanine <=> L-Glutamate + Phenylpyruvate in the cytosol. L-Phenylalanine:2-oxoglutarate aminotransferase (EC 2.6.1.58, 2.6.1.1, 2.6.1.5, 2.6.1.9, 2.6.1.57), encoded by 2183_gene or 2548_gene.

Genes: 3639_gene, 1394_gene, 616_gene, 1115_gene, 1248_gene, 1681_gene, 2018_gene, 3231_gene, 2183_gene, 2548_gene